Leptolyngbya_sp.O-77 (paromita98/RECONSTRUCTION-OF-GENOME-SCALE-METABOLIC-MODEL): sphingosine and sphingosine-1-phosphate metabolism
Organism: an organism or community that the file does not name
63 reactions and 19 genes.

1. 2,5-dioxopentanoate:NADP+ 5-oxidoreductase, EC 1.2.1.26
   H2O + NADP + 2,5-Dioxopentanoate ⇌ 2 H+ + 2-Oxoglutarate + NADPH  (cytosol)
   Genes: NZ_AP017367_1_1610147_1608759 or NZ_AP017367_1_2937659_2939098 or NZ_AP017367_1_3377048_3378463 or NZ_AP017367_1_3406301_3404772 or NZ_AP017367_1_834829_833447

2. Acetaldehyde:NAD+ oxidoreductase, EC 1.2.1.5
   H2O + NAD + Acetaldehyde → 2 H+ + NADH + Acetate  (cytosol)
   Genes: NZ_AP017367_1_1610147_1608759 or NZ_AP017367_1_2937653_2939086 or NZ_AP017367_1_3377051_3378466 or NZ_AP017367_1_3406301_3404772 or NZ_AP017367_1_834829_833447

3. 3-aminopropanal:NAD+ oxidoreductase, EC 1.2.1.5
   2 H+ + NADH + beta-Alanine ⇌ H2O + NAD + 3-Aminopropanal  (cytosol)
   Genes: NZ_AP017367_1_1610147_1608759 or NZ_AP017367_1_2937653_2939086 or NZ_AP017367_1_3377051_3378466 or NZ_AP017367_1_3406301_3404772 or NZ_AP017367_1_834844_833453

4. Butanoate:CoA ligase (AMP-forming), EC 6.2.1.2, 6.2.1.3
   ATP + CoA + Butyrate → PPi + H+ + AMP + Butyryl-CoA  (cytosol)
   Genes: NZ_AP017367_1_2399742_2401505

5. hexadecanoyl-CoA:NADP+ trans-2-oxidoreductase, EC 1.3.1.38
   H+ + NADPH + (2E)-Hexadecenoyl-CoA → NADP + Palmitoyl-CoA  (cytosol)
   Genes: NZ_AP017367_1_322908_323666

6. Palmitate:CoA ligase (AMP-forming), EC 6.2.1.2, 6.2.1.3
   ATP + CoA + Palmitate → PPi + H+ + AMP + Palmitoyl-CoA  (cytosol)
   Genes: NZ_AP017367_1_2399742_2401505

7. D-Glyceraldehyde:NAD+ oxidoreductase, EC 1.2.1.3, 1.1.1.70
   H2O + NAD + D-Glyceraldehyde → 2 H+ + NADH + Glycerate  (cytosol)
   Genes: NZ_AP017367_1_1610147_1608759 or NZ_AP017367_1_2937653_2939086 or NZ_AP017367_1_3377048_3378463 or NZ_AP017367_1_3406301_3404772 or NZ_AP017367_1_834829_833447

8. 4-Aminobutyraldehyde:NAD+ oxidoreductase, EC 1.2.1.3, 1.1.1.70
   H2O + NADP + 4-Aminobutanal → 2 H+ + NADPH + GABA  (cytosol)
   Genes: NZ_AP017367_1_1610147_1608759 or NZ_AP017367_1_2937653_2939086 or NZ_AP017367_1_3377048_3378463 or NZ_AP017367_1_3406301_3404772 or NZ_AP017367_1_834829_833447

9. hexadecanal:NADP+ delta2-oxidoreductase, EC 1.3.1.27
   H+ + NADPH + 2-trans-Hexadecenal → NADP + Hexadecanal  (cytosol)
   Genes: NZ_AP017367_1_2713670_2712675 or NZ_AP017367_1_3448828_3447047 or NZ_AP017367_1_3563115_3562102 or NZ_AP017367_1_4150139_4149129 or NZ_AP017367_1_5054707_5053136 or NZ_AP017367_1_5370275_5369106 or NZ_AP017367_1_5422250_5423611

10. 4-aminobutanal:NAD+ 1-oxidoreductase, EC 1.2.1.19, 1.5.1.35
   H2O + NAD + 4-Aminobutanal → 2 H+ + NADH + GABA  (cytosol)
   Genes: NZ_AP017367_1_1610147_1608759 or NZ_AP017367_1_2937653_2939086 or NZ_AP017367_1_3377048_3378463 or NZ_AP017367_1_3406301_3404772 or NZ_AP017367_1_834844_833453

11. Indole-3-acetaldehyde:NAD+ oxidoreductase, EC 1.2.1.3, 1.1.1.70
   H2O + NAD + Indoleacetaldehyde ⇌ 2 H+ + NADH + Indoleacetate  (cytosol)
   Genes: NZ_AP017367_1_1610147_1608759 or NZ_AP017367_1_2937653_2939086 or NZ_AP017367_1_3377048_3378463 or NZ_AP017367_1_3406301_3404772 or NZ_AP017367_1_834829_833447

12. 2-Propyn-1-al:NAD+ oxidoreductase, EC 1.2.1.3, 1.1.1.70
   H2O + NAD + 2-Propyn-1-al ⇌ 2 H+ + NADH + Propynoate  (cytosol)
   Genes: NZ_AP017367_1_1610147_1608759 or NZ_AP017367_1_2937653_2939086 or NZ_AP017367_1_3377048_3378463 or NZ_AP017367_1_3406301_3404772 or NZ_AP017367_1_834829_833447

13. D-Glucuronolactone:NAD+ oxidoreductase, EC 1.2.1.3, 1.1.1.70
   2 H2O + NAD + Glucurone → 3 H+ + NADH + D-Glucarate  (cytosol)
   Genes: NZ_AP017367_1_1610147_1608759 or NZ_AP017367_1_2937653_2939086 or NZ_AP017367_1_3377048_3378463 or NZ_AP017367_1_3406301_3404772 or NZ_AP017367_1_834829_833447

14. 4-Trimethylammoniobutanal:NAD+ 1-oxidoreductase, EC 1.2.1.47
   H2O + NAD + 4-Trimethylammoniobutanal ⇌ 2 H+ + NADH + gamma-butyrobetaine  (cytosol)
   Genes: NZ_AP017367_1_1610186_1608744 or NZ_AP017367_1_2937653_2939086 or NZ_AP017367_1_3377036_3378457 or NZ_AP017367_1_3406301_3404772 or NZ_AP017367_1_834829_833447

15. 3,4-Dihydroxyphenylacetaldehyde:NAD+ oxidoreductase, EC 1.2.1.5
   H2O + NAD + Protocatechuatealdehyde ⇌ 2 H+ + NADH + Homoprotocatechuate  (cytosol)
   Genes: NZ_AP017367_1_1610147_1608759 or NZ_AP017367_1_2937653_2939086 or NZ_AP017367_1_3377051_3378466 or NZ_AP017367_1_3406301_3404772 or NZ_AP017367_1_834844_833453

16. trans-Oct-2-enoyl-CoA reductase, EC 1.3.1.38
   H+ + NADPH + (2E)-Octenoyl-CoA → NADP + Octanoyl-CoA  (cytosol)
   Genes: NZ_AP017367_1_322908_323666

17. trans-Dodec-2-enoyl-CoA reductase, EC 1.3.1.38
   H+ + NADPH + (2E)-Dodecenoyl-CoA → NADP + Lauroyl-CoA  (cytosol)
   Genes: NZ_AP017367_1_322908_323666

18. (S)-Methylmalonate semialdehyde:NAD+ oxidoreductase, EC 1.2.1.3, 1.1.1.70
   H2O + NAD + 3-Oxo-2-methylpropanoate ⇌ 2 H+ + NADH + Methylmalonate  (cytosol)
   Genes: NZ_AP017367_1_1610147_1608759 or NZ_AP017367_1_2937653_2939086 or NZ_AP017367_1_3377048_3378463 or NZ_AP017367_1_3406301_3404772 or NZ_AP017367_1_834829_833447

19. trans-Tetradec-2-enoyl-CoA reductase, EC 1.3.1.38
   H+ + NADPH + (2E)-Tetradecenoyl-CoA → NADP + Myristoyl-CoA  (cytosol)
   Genes: NZ_AP017367_1_322908_323666

20. Imidazole acetaldehyde:NAD+ oxidoreductase, EC 1.2.1.3, 1.1.1.70
   H2O + NAD + Imidazole acetaldehyde ⇌ 2 H+ + NADH + 4-Imidazoleacetate  (cytosol)
   Genes: NZ_AP017367_1_1610147_1608759 or NZ_AP017367_1_2937653_2939086 or NZ_AP017367_1_3377048_3378463 or NZ_AP017367_1_3406301_3404772 or NZ_AP017367_1_834829_833447

21. 3alpha,7alpha-Dihydroxy-5beta-cholestan-26-al:NAD+ oxidoreductase, EC 1.2.1.3, 1.1.1.70
   H2O + NAD + 3alpha,7alpha-Dihydroxy-5beta-cholestan-26-al ⇌ 2 H+ + NADH + 3alpha,7alpha-Dihydroxy-5beta-cholestanate  (cytosol)
   Genes: NZ_AP017367_1_1610147_1608759 or NZ_AP017367_1_2937653_2939086 or NZ_AP017367_1_3377048_3378463 or NZ_AP017367_1_3406301_3404772 or NZ_AP017367_1_834829_833447

22. trans-Dec-2-enoyl-CoA reductase, EC 1.3.1.38
   H+ + NADPH + (2E)-Decenoyl-CoA → NADP + Decanoyl-CoA  (cytosol)
   Genes: NZ_AP017367_1_322908_323666

23. 3,4-Dihydroxymandelaldehyde:NAD+ oxidoreductase, EC 1.2.1.5
   H2O + NAD + 3,4-Dihydroxymandelaldehyde ⇌ 2 H+ + NADH + Dihydroxymandelic acid  (cytosol)
   Genes: NZ_AP017367_1_1610147_1608759 or NZ_AP017367_1_2937653_2939086 or NZ_AP017367_1_3377051_3378466 or NZ_AP017367_1_3406301_3404772 or NZ_AP017367_1_834829_833447

24. 3-Methoxy-4-hydroxyphenylglycolaldehyde:NAD+ oxidoreductase, EC 1.2.1.5
   H2O + NAD + 3-Methoxy-4-hydroxyphenylglycolaldehyde ⇌ 2 H+ + NADH + Vanillylmandelic acid  (cytosol)
   Genes: NZ_AP017367_1_1610147_1608759 or NZ_AP017367_1_2937653_2939086 or NZ_AP017367_1_3377051_3378466 or NZ_AP017367_1_3406301_3404772 or NZ_AP017367_1_834829_833447

25. 5-Hydroxyindoleacetaldehyde:NAD+ oxidoreductase, EC 1.2.1.3, 1.1.1.70
   H2O + NAD + 5-Hydroxyindoleacetaldehyde ⇌ 2 H+ + NADH + 5-Hydroxyindoleacetate  (cytosol)
   Genes: NZ_AP017367_1_1610147_1608759 or NZ_AP017367_1_2937653_2939086 or NZ_AP017367_1_3377048_3378463 or NZ_AP017367_1_3406301_3404772 or NZ_AP017367_1_834829_833447

26. N4-Acetylaminobutanal:NAD+ oxidoreductase, EC 1.2.1.3, 1.1.1.70
   H2O + NAD + N4-Acetylaminobutanal ⇌ 2 H+ + NADH + 4-Acetamidobutanoate  (cytosol)
   Genes: NZ_AP017367_1_1610147_1608759 or NZ_AP017367_1_2937653_2939086 or NZ_AP017367_1_3377048_3378463 or NZ_AP017367_1_3406301_3404772 or NZ_AP017367_1_834829_833447

27. Chloroacetaldehyde:NAD+ oxidoreductase, EC 1.2.1.3, 1.1.1.70
   H2O + NAD + 2-Chloroethanal ⇌ 2 H+ + NADH + Chloroacetic acid  (cytosol)
   Genes: NZ_AP017367_1_1610147_1608759 or NZ_AP017367_1_2937653_2939086 or NZ_AP017367_1_3377048_3378463 or NZ_AP017367_1_3406301_3404772 or NZ_AP017367_1_834829_833447

28. Aldehyde:NAD+ oxidoreductase, EC 1.2.1.3, 1.1.1.70
   H2O + NAD + Perillaldehyde ⇌ 2 H+ + NADH + Perillic acid  (cytosol)
   Genes: NZ_AP017367_1_1610147_1608759 or NZ_AP017367_1_2937653_2939086 or NZ_AP017367_1_3377048_3378463 or NZ_AP017367_1_3406301_3404772 or NZ_AP017367_1_834829_833447

29. trans-Hex-2-enoyl-CoA reductase, EC 1.3.1.38
   H+ + NADPH + (2E)-Hexenoyl-CoA → NADP + Hexanoyl-CoA  (cytosol)
   Genes: NZ_AP017367_1_322908_323666

30. FACOAL140(ISO), EC 6.2.1.2, 6.2.1.3
   ATP + CoA + fa1 → PPi + AMP + fa1coa  (cytosol)
   Genes: NZ_AP017367_1_2399742_2401505

31. FACOAL150(anteiso), EC 6.2.1.2, 6.2.1.3
   ATP + CoA + fa4 → PPi + AMP + fa4coa  (cytosol)
   Genes: NZ_AP017367_1_2399742_2401505

32. FACOAL150(ISO), EC 6.2.1.2, 6.2.1.3
   ATP + CoA + fa3 → PPi + AMP + fa3coa  (cytosol)
   Genes: NZ_AP017367_1_2399742_2401505

33. FACOAL160(ISO), EC 6.2.1.2, 6.2.1.3
   ATP + CoA + fa6 → PPi + AMP + fa6coa  (cytosol)
   Genes: NZ_AP017367_1_2399742_2401505

34. FACOAL170(anteiso), EC 6.2.1.2, 6.2.1.3
   ATP + CoA + fa12 → PPi + AMP + fa12coa  (cytosol)
   Genes: NZ_AP017367_1_2399742_2401505

35. FACOAL170(ISO), EC 6.2.1.2, 6.2.1.3
   ATP + CoA + fa11 → PPi + AMP + fa11coa  (cytosol)
   Genes: NZ_AP017367_1_2399742_2401505

36. acyl-coenzyme A ligase, EC 6.2.1.2, 6.2.1.3
   ATP + CoA + Myristic acid → PPi + H+ + AMP + Myristoyl-CoA  (cytosol)
   Genes: NZ_AP017367_1_2399742_2401505

37. fatty-acid-CoA ligase (decanoate transport via vectoral Co-A coupling), EC 6.2.1.2, 6.2.1.3
   ATP [cytosol] + CoA [cytosol] + H+ [extracellular space] + Decanoate [extracellular space] → PPi [cytosol] + 2 H+ [cytosol] + AMP [cytosol] + Decanoyl-CoA [cytosol]
   Genes: NZ_AP017367_1_2399742_2401505

38. fatty-acid-CoA ligase (dodecanoate transport via vectoral Co-A coupling), EC 6.2.1.2, 6.2.1.3
   ATP [cytosol] + CoA [cytosol] + H+ [extracellular space] + ddca [extracellular space] → PPi [cytosol] + 2 H+ [cytosol] + AMP [cytosol] + Lauroyl-CoA [cytosol]
   Genes: NZ_AP017367_1_2399742_2401505

39. fatty-acid-CoA ligase (tetradecanoate transport via vectoral Co-A coupling), EC 6.2.1.2, 6.2.1.3
   ATP [cytosol] + CoA [cytosol] + H+ [extracellular space] + Myristic acid [extracellular space] → PPi [cytosol] + 2 H+ [cytosol] + AMP [cytosol] + Myristoyl-CoA [cytosol]
   Genes: NZ_AP017367_1_2399742_2401505

40. fatty-acid-CoA ligase (tetradecenoate transport via vectoral Co-A coupling), EC 6.2.1.2, 6.2.1.3
   ATP [cytosol] + CoA [cytosol] + H+ [extracellular space] + tetradecenoate [extracellular space] → PPi [cytosol] + H+ [cytosol] + AMP [cytosol] + Tetradecenoyl-CoA [cytosol]
   Genes: NZ_AP017367_1_2399742_2401505

41. fatty-acid-CoA ligase (hexadecanoate transport via vectoral Co-A coupling), EC 6.2.1.2, 6.2.1.3
   ATP [cytosol] + CoA [cytosol] + H+ [extracellular space] + Palmitate [extracellular space] → PPi [cytosol] + 2 H+ [cytosol] + AMP [cytosol] + Palmitoyl-CoA [cytosol]
   Genes: NZ_AP017367_1_2399742_2401505

42. fatty-acid-CoA ligase (hexadecenoate transport via vectoral Co-A coupling), EC 6.2.1.2, 6.2.1.3
   ATP [cytosol] + CoA [cytosol] + H+ [extracellular space] + hexadecenoate [extracellular space] → PPi [cytosol] + H+ [cytosol] + AMP [cytosol] + Hexadecenoyl-CoA [cytosol]
   Genes: NZ_AP017367_1_2399742_2401505

43. fatty-acid-CoA ligase (octadecanoate transport via vectoral Co-A coupling), EC 6.2.1.2, 6.2.1.3
   ATP [cytosol] + CoA [cytosol] + H+ [extracellular space] + ocdca [extracellular space] → PPi [cytosol] + 2 H+ [cytosol] + AMP [cytosol] + strcoa [cytosol]
   Genes: NZ_AP017367_1_2399742_2401505

44. fatty-acid-CoA ligase (octadecenoate transport via vectoral Co-A coupling), EC 6.2.1.2, 6.2.1.3
   ATP [cytosol] + CoA [cytosol] + H+ [extracellular space] + octadecenoate [extracellular space] → PPi [cytosol] + H+ [cytosol] + AMP [cytosol] + Octadecenoyl-CoA [cytosol]
   Genes: NZ_AP017367_1_2399742_2401505

45. fatty-acid-CoA ligase (hexanoate transport via vectoral Co-A coupling), EC 6.2.1.2, 6.2.1.3
   ATP [cytosol] + CoA [cytosol] + H+ [extracellular space] + Hexanoate [extracellular space] → PPi [cytosol] + 2 H+ [cytosol] + AMP [cytosol] + Hexanoyl-CoA [cytosol]
   Genes: NZ_AP017367_1_2399742_2401505

46. fatty-acid-CoA ligase (octanoate transport via vectoral Co-A coupling), EC 6.2.1.2, 6.2.1.3
   ATP [cytosol] + CoA [cytosol] + H+ [extracellular space] + octanoate [extracellular space] → PPi [cytosol] + 2 H+ [cytosol] + AMP [cytosol] + Octanoyl-CoA [cytosol]
   Genes: NZ_AP017367_1_2399742_2401505

47. fatty-acid--CoA ligase (octadecynoate), EC 6.2.1.2, 6.2.1.3
   ATP + CoA + octadecynoate → PPi + AMP + Octadecynoyl-CoA  (cytosol)
   Genes: NZ_AP017367_1_2399742_2401505

48. acyl-coenzyme A ligase, EC 6.2.1.2, 6.2.1.3
   ATP + CoA + ocdca → PPi + H+ + AMP + strcoa  (cytosol)
   Genes: NZ_AP017367_1_2399742_2401505

49. acyl-coenzyme A ligase, EC 6.2.1.2, 6.2.1.3
   ATP + CoA + ddca → PPi + H+ + AMP + Lauroyl-CoA  (cytosol)
   Genes: NZ_AP017367_1_2399742_2401505

50. fatty-acid--CoA ligase (decanoate), peroxisomal, EC 6.2.1.2, 6.2.1.3
   ATP + CoA + Decanoate → PPi + H+ + AMP + Decanoyl-CoA  (cytosol)
   Genes: NZ_AP017367_1_2399742_2401505

51. 1-octanal dehydrogenase (NAD+), EC 1.2.1.3, 1.1.1.70
   H2O + NAD + octanal ⇌ 2 H+ + NADH + octanoate  (cytosol)
   Genes: NZ_AP017367_1_1610147_1608759 or NZ_AP017367_1_2937653_2939086 or NZ_AP017367_1_3377048_3378463 or NZ_AP017367_1_3406301_3404772 or NZ_AP017367_1_834829_833447

52. octanoyl-CoA ligase, EC 6.2.1.2, 6.2.1.3
   ATP + CoA + octanoate → PPi + H+ + AMP + Octanoyl-CoA  (cytosol)
   Genes: NZ_AP017367_1_2399742_2401505

53. fatty aldehyde dehydrogenase, EC 1.2.1.3, 1.1.1.70
   H2O + NAD + 1-Octanal ⇌ 2 H+ + NADH + octanoate  (cytosol)
   Genes: NZ_AP017367_1_1610147_1608759 or NZ_AP017367_1_2937653_2939086 or NZ_AP017367_1_3377048_3378463 or NZ_AP017367_1_3406301_3404772 or NZ_AP017367_1_834829_833447

54. fatty-acid--CoA ligase (Iso-C16:1), EC 6.2.1.2, 6.2.1.3
   ATP + CoA + Fatty acid (Iso-C16:1) ⇌ PPi + H+ + AMP + Iso-C16:1 CoA  (cytosol)
   Genes: NZ_AP017367_1_2399742_2401505

55. fatty-acid--CoA ligase (anteiso-C17:1), EC 6.2.1.2, 6.2.1.3
   ATP + CoA + Fatty acid (Anteiso-C17:1) ⇌ PPi + H+ + AMP + Anteiso-C17:1 CoA  (cytosol)
   Genes: NZ_AP017367_1_2399742_2401505

56. fatty-acid--CoA ligase (Iso-C17:1), EC 6.2.1.2, 6.2.1.3
   ATP + CoA + Fatty acid (Iso-C17:1) ⇌ PPi + H+ + AMP + Iso-C17:1 CoA  (cytosol)
   Genes: NZ_AP017367_1_2399742_2401505

57. fatty-acid--CoA ligase (Iso-C14:0), EC 6.2.1.2, 6.2.1.3
   ATP + CoA + fa1 → PPi + AMP + Iso-C14:0 CoA  (cytosol)
   Genes: NZ_AP017367_1_2399742_2401505

58. fatty-acid--CoA ligase (anteiso-C15:0), EC 6.2.1.2, 6.2.1.3
   ATP + CoA + fa4 → PPi + AMP + Anteiso-C15:0 CoA  (cytosol)
   Genes: NZ_AP017367_1_2399742_2401505

59. fatty-acid--CoA ligase (Iso-C15:0), EC 6.2.1.2, 6.2.1.3
   ATP + CoA + fa3 → PPi + AMP + Iso-C15:0 CoA  (cytosol)
   Genes: NZ_AP017367_1_2399742_2401505

60. fatty-acid--CoA ligase (Iso-C16:0), EC 6.2.1.2, 6.2.1.3
   ATP + CoA + fa6 → PPi + AMP + Iso-C16:0 CoA  (cytosol)
   Genes: NZ_AP017367_1_2399742_2401505

61. fatty-acid--CoA ligase (Iso-C17:0), EC 6.2.1.2, 6.2.1.3
   ATP + CoA + fa11 → PPi + AMP + Iso-C17:0 CoA  (cytosol)
   Genes: NZ_AP017367_1_2399742_2401505

62. acyl coa transferase (c18:1(c9)), EC 6.2.1.2, 6.2.1.3
   ATP + CoA + Oleate → PPi + H+ + AMP + cis-octadec-9-enoyl-coa  (cytosol)
   Genes: NZ_AP017367_1_2399742_2401505

63. 3-Butyn-1-al:NAD+ oxidoreductase, EC 1.2.1.3, 1.1.1.70
   H2O + NAD + 3-Butyn-1-al ⇌ 2 H+ + NADH + 3-Butynoate  (cytosol)
   Genes: NZ_AP017367_1_1610147_1608759 or NZ_AP017367_1_2937653_2939086 or NZ_AP017367_1_3377048_3378463 or NZ_AP017367_1_3406301_3404772 or NZ_AP017367_1_834829_833447